One subsystem of AGORA2 Escherichia coli KTE59, a genome-scale metabolic model of Escherichia coli KTE59, version 2.01: 47 reactions and 78 genes.

1. 1-Pyrroline-4-hydroxy-2-carboxylate aminohydrolase (decyclizing), EC 3.5.4.22
   1-Pyrroline-4-hydroxy-2-carboxylate + H2O + H+ <-> 2,5-Dioxopentanoate + Ammonium  (cytosol)
   Genes: A1SQ_RS19205

2. 5-deoxyadenosine nuclosidase
   5-Deoxyadenosine + H2O -> 5-deoxyribose + Adenine  (cytosol)

3. Trans-aconitate methyltransferase, EC 2.1.1.144
   trans-Aconitate + S-Adenosyl-L-methionine -> E-3-carboxy-2-pentenedioate 6-methyl ester + S-Adenosyl-L-homocysteine  (cytosol)
   Genes: WP_001286588.1 or A1SQ_RS13550

4. S-Adenosyl-L-methionine:[myelin-basic-protein]-arginine N-omega methyltransferase
   S-Adenosyl-L-methionine + [Myeline basic protein] L-arginine <-> S-Adenosyl-L-homocysteine + H+ + [Myeline basic protein] N(omega)-methyl-L-arginine  (cytosol)
   Genes: WP_000096034.1

5. acetylornithine transaminase, EC 2.6.1.11
   N(2)-acetyl-L-ornithine + 2-Oxoglutarate <-> 2-acetamido-5-oxopentanoate + L-glutamate  (cytosol)
   Genes: 1182666.3.5002_7.peg

6. glutamate 5-kinase, EC 2.7.2.11
   ATP + L-glutamate -> ADP + L-Glutamate 5-phosphate  (cytosol)
   Genes: 1182666.3.838.peg

7. Glutamate-5-semialdehyde dehydrogenase, reversible, EC 1.2.1.41
   L-Glutamate 5-phosphate + H+ + NADPH <-> L-Glutamate 5-semialdehyde + NADP+ + phosphate  (cytosol)
   Genes: A1SQ_RS19805

8. ornithine transacetylase, EC 2.3.1.35
   N(2)-acetyl-L-ornithine + L-glutamate <-> N-acetyl-L-glutamate(2-) + Ornithine  (cytosol)
   Genes: 1182666.3.5001_17.peg

9. acetylglutamate kinase, EC 2.7.2.8
   N-acetyl-L-glutamate(2-) + ATP -> N-acetyl-L-gamma-glutamyl phosphate(3-) + ADP  (cytosol)
   Genes: (A1SQ_RS00275 or WP_001295507.1) or (WP_001295507.1 or A1SQ_RS00275)

10. L-Arginine:glycine amidinotransferase
   4-Aminobutanoate + L-arginine <-> 4-Guanidinobutanoate + Ornithine  (cytosol)
   Genes: A1SQ_RS00335 or A1SQ_RS17040 or A1SQ_RS08890 or A1SQ_RS21080

11. 4-Guanidinobutanoate amidinohydrolase
   4-Guanidinobutanoate + H2O <-> 4-Aminobutanoate + Urea  (cytosol)
   Genes: A1SQ_RS19485 or WP_000069181.1

12. Adenosylmethionine Decarboxylase, EC 4.1.1.50
   S-Adenosyl-L-methionine + H+ -> S-Adenosylmethioninamine + CO2  (cytosol)
   Genes: A1SQ_RS20520

13. allophanate hydrolase, EC 3.5.1.54
   Allophanate + H2O + 3 H+ -> 2 CO2 + 2 Ammonium  (cytosol)
   Genes: A1SQ_RS17550 and A1SQ_RS17555

14. amidase, EC 3.5.1.4
   4-Guanidinobutanamide + H2O -> 4-Guanidinobutanoate + Ammonium  (cytosol)
   Genes: A1SQ_RS19915

15. amidase, EC 3.5.1.4
   H2O + 2-Phenylacetamide -> Ammonium + phenylacetate  (cytosol)
   Genes: A1SQ_RS19915

16. amidase, EC 3.5.1.4
   Acetamide + H2O -> Acetate + Ammonium  (cytosol)
   Genes: A1SQ_RS19915

17. amidase, EC 3.5.1.4
   Acrylamide + H2O -> acrylate + Ammonium  (cytosol)
   Genes: A1SQ_RS19915

18. Arginine deiminase, EC 3.5.3.6
   L-arginine + H2O -> L-citrulline + Ammonium  (cytosol)
   Genes: (A1SQ_RS21995 or WP_001346533.1) or (WP_001346533.1 or A1SQ_RS21995)

19. arginine decarboxylase, EC 4.1.1.19
   L-arginine + H+ -> agmatinium(2+) + CO2  (cytosol)
   Genes: A1SQ_RS22990 or A1SQ_RS06425 or (WP_001295380.1 or WP_000671170.1 or A1SQ_RS22625 or WP_000978670.1)

20. agmatinase, EC 3.5.3.11
   agmatinium(2+) + H2O -> Putrescine + Urea  (cytosol)
   Genes: WP_000105562.1 or A1SQ_RS06435

21. Spermidine:putrescine 4-aminobutyltransferase
   Putrescine + Spermidine <-> trimethylenediaminium + Homospermidine  (cytosol)
   Genes: WP_000197200.1 or A1SQ_RS00395

22. Putrescine:putrescine 4-aminobutyltransferase (ammonia-forming)
   2 Putrescine <-> Homospermidine + Ammonium  (cytosol)
   Genes: WP_000197200.1 or A1SQ_RS00395

23. Putrescine Transaminase, EC 2.6.1.29
   2-Oxoglutarate + Putrescine -> 4-Aminobutanal + L-glutamate  (cytosol)
   Genes: A1SQ_RS05315 or WP_001297164.1

24. Arginine racemase
   L-arginine <-> D-arginine  (cytosol)
   Genes: A1SQ_RS00830 or A1SQ_RS09350

25. Arginine succinyltransferase, EC 2.3.1.109
   L-arginine + Succinyl-CoA -> CoA + H+ + N2-Succinyl-L-arginine  (cytosol)
   Genes: WP_000989442.1 or A1SQ_RS12590

26. Succinylarginine dihydrolase, EC 2.6.1.69
   2 H2O + 2 H+ + N2-Succinyl-L-arginine -> CO2 + 2 Ammonium + N2-Succinyl-L-ornithine  (cytosol)
   Genes: (A1SQ_RS12600 or WP_000994978.1) or (WP_001346533.1 or A1SQ_RS21995)

27. Succinylornithine transaminase, EC 2.6.1.81
   2-Oxoglutarate + N2-Succinyl-L-ornithine -> L-glutamate + N2-Succinyl-L-glutamate 5-semialdehyde  (cytosol)
   Genes: A1SQ_RS12585

28. Succinylglutamic semialdehyde dehydrogenase, EC 1.2.1.71
   H2O + NAD+ + N2-Succinyl-L-glutamate 5-semialdehyde -> 2 H+ + NADH + N2-Succinyl-L-glutamate  (cytosol)
   Genes: A1SQ_RS12595

29. Succinylglutamate desuccinylase, EC 3.5.1.96
   H2O + N2-Succinyl-L-glutamate -> L-glutamate + Succinate  (cytosol)
   Genes: (WP_001588618.1 or A1SQ_RS12605) or (A1SQ_RS12605 or WP_001588618.1)

30. Carbamate kinase, EC 2.7.2.2
   ATP + CO2 + Ammonium <-> ADP + Carbamoyl phosphate + 2 H+  (cytosol)
   Genes: A1SQ_RS00960 or A1SQ_RS18675 or WP_000240546.1 or WP_000428628.1 or A1SQ_RS22000 or WP_000037984.1 or A1SQ_RS19570 or WP_000855406.1 or WP_000661611.1

31. N-acetylornithine carbamoyltransferase, EC 2.1.3.9
   N(2)-acetyl-L-ornithine + Carbamoyl phosphate -> N-Acetyl-L-citrulline + phosphate  (cytosol)
   Genes: WP_000087294.1 or A1SQ_RS06445 or WP_001088081.1 or A1SQ_RS00985 or WP_000098592.1 or A1SQ_RS08885

32. Creatinine iminohydrolase
   creatinine + H2O + H+ <-> N-Methylhydantoin + Ammonium  (cytosol)
   Genes: WP_001176294.1 or A1SQ_RS14375

33. L-Erythro-4-Hydroxyglutamate:2-Oxoglutarate Aminotransferase, EC 2.6.1.1
   2-Oxoglutarate + erythro-4-hydroxy-L-glutamate(1-) -> 4-hydroxy-2-oxoglutarate(2-) + L-glutamate  (cytosol)
   Genes: A1SQ_RS16460 or WP_000462681.1

34. 2-dehydro-3-deoxy-phosphogluconate aldolase, EC 4.1.2.14
   4-hydroxy-2-oxoglutarate(2-) <-> glyoxylate + Pyruvate  (cytosol)
   Genes: (A1SQ_RS12120 and A1SQ_RS12120) or A1SQ_RS12120

35. gamma-glutamyl-gamma aminobutyric acid dehydrogenase, EC 1.2.1.-
   gamma-glutamyl-gamma-butyraldehyde + H2O + NADP+ <-> gamma-glutamyl-gamma aminobutyric acid + 2 H+ + NADPH  (cytosol)
   Genes: A1SQ_RS03610 or WP_001289178.1 or WP_000799949.1

36. Gamma-glutamyl-gamma aminobutyric acid dehydrogenase, NAD, EC 1.2.1.-
   gamma-glutamyl-gamma-butyraldehyde + H2O + NAD+ <-> gamma-glutamyl-gamma aminobutyric acid + 2 H+ + NADH  (cytosol)
   Genes: WP_000799949.1 or WP_001289178.1 or A1SQ_RS03610

37. methylthioadenosine nucleosidase, EC 3.2.2.16
   5-Methylthioadenosine + H2O -> 5-Methylthio-D-ribose + Adenine  (cytosol)
   Genes: A1SQ_RS20325 and A1SQ_RS20325

38. 5-methylthioribose kinase, EC 2.7.1.100
   5-Methylthio-D-ribose + ATP -> 5-Methylthio-5-deoxy-D-ribose 1-phosphate + ADP + H+  (cytosol)
   Genes: A1SQ_RS21620 or WP_000132325.1

39. 5-Methylthioribose-1-Phosphate Isomerase, EC 5.3.1.23
   5-Methylthio-5-deoxy-D-ribose 1-phosphate <-> 5-Methylthio-5-deoxy-D-ribulose 1-phosphate  (cytosol)
   Genes: A1SQ_RS21615 or WP_001022015.1

40. L-ProlineNADP+ 5-oxidoreductase, EC 1.5.1.2
   NADP+ + L-proline <-> 1-Pyrroline-5-carboxylate + 2 H+ + NADPH  (cytosol)
   Genes: A1SQ_RS19335 or WP_001331506.1

41. L-ProlineNAD+ 5-Oxidoreductase, EC 1.5.1.2, 1.5.99.8
   NAD+ + L-proline -> 1-Pyrroline-5-carboxylate + 2 H+ + NADH  (cytosol)
   Genes: A1SQ_RS19335 or WP_001331506.1

42. Proline Dehydrogenase, EC 1.5.-.-, 1.5.99.8
   FAD + L-proline -> 1-Pyrroline-5-carboxylate + FADH2 + H+  (cytosol)
   Genes: A1SQ_RS16115

43. Proline dehydrogenase (trans-4-Hydroxy-L-proline), EC 1.5.99.8
   trans-4-hydroxy-L-proline + FAD <-> L-1-Pyrroline-3-hydroxy-5-carboxylate + FADH2 + H+  (cytosol)
   Genes: A1SQ_RS16115

44. Glutathionylspermidine amidase, EC 3.5.1.78
   Glutathionylspermidine + H2O -> Reduced glutathione + Spermidine  (cytosol)
   Genes: A1SQ_RS05790

45. Glutathionylspermidine synthetase, EC 6.3.1.8
   ATP + Reduced glutathione + Spermidine -> ADP + Glutathionylspermidine + H+ + phosphate  (cytosol)
   Genes: A1SQ_RS05790

46. Spermidine acetyltransferase, EC 2.3.1.57
   Acetyl-CoA + Spermidine -> N(1)-acetylspermidinium(2+) + CoA + H+  (cytosol)
   Genes: A1SQ_RS13385 or WP_001138584.1

47. Spermidine acetyltransferase (N8), EC 2.3.1.57, 2.6.1.29
   Acetyl-CoA + Spermidine -> CoA + H+ + N(8)-acetylspermidinium(2+)  (cytosol)
   Genes: WP_001138584.1 or A1SQ_RS13385

Subsystem: Arginine and proline metabolism